One subsystem of Bilophila wadsworthia 3_1_6 (Venkateshwaran-32/microbiome_butyrate_production_research-), a genome-scale metabolic model of Bilophila wadsworthia 3_1_6: 13 reactions and 13 genes.

- FAD + D-gluconate -> 2-Dehydro-D-gluconate + FADH2 in the cytoplasm. gluconate 2-dehydrogenase (acceptor) (EC 1.1.99.3), encoded by 563192.3.peg.4040.
- 2-deoxy-D-ribose 5-phosphate(2-) <-> acetaldehyde + Glyceraldehyde 3-phosphate in the cytoplasm. 2-Deoxy-D-ribose-5-phosphate acetaldehyde-lyase (EC 4.1.2.4), encoded by 563192.3.peg.82.
- alpha-D-Ribose 5-phosphate + D-xylulose 5-phosphate(2-) <-> Glyceraldehyde 3-phosphate + Sedoheptulose 7-phosphate in the cytoplasm. Transketolase (EC 2.2.1.1), encoded by (563192.3.peg.1096 and 563192.3.peg.1097) or 563192.3.peg.3447.
- D-Erythrose 4-phosphate + D-xylulose 5-phosphate(2-) <-> D-Fructose 6-phosphate + Glyceraldehyde 3-phosphate in the cytoplasm. Transketolase (EC 2.2.1.1), encoded by (563192.3.peg.1096 and 563192.3.peg.1097) or 563192.3.peg.3447. KEGG R01830.
- Sedoheptulose 1,7-bisphosphate <-> Dihydroxyacetone phosphate + D-Erythrose 4-phosphate in the cytoplasm. Sedoheptulose 1,7-bisphosphate D-glyceraldehyde-3-phosphate-lyase (EC 4.1.2.13), encoded by 563192.3.peg.1102 or 563192.3.peg.2721.
- 5-Dehydro-D-gluconate + H+ + NADH <-> L-Idonate + NAD+ in the cytoplasm. L-idonate 5-dehydrogenase (EC 1.1.1.264), encoded by 563192.3.peg.79.
- 5-Dehydro-D-gluconate + H+ + NADPH -> L-Idonate + NADP+ in the cytoplasm. L-indonate 5-dehydrogenase (NADP) (EC 1.1.1.264), encoded by 563192.3.peg.79.
- 6-phospho-D-glucono-1,5-lactone + H2O -> 6-Phospho-D-gluconate + H+ in the cytoplasm. 6-Phosphogluconolactonase (EC 3.1.1.31), encoded by 563192.3.peg.729. KEGG R02035.
- 6-Phospho-D-gluconate + NAD+ -> CO2 + NADH + D-ribulose 5-phosphate(2-) in the cytoplasm. phosphogluconate dehydrogenase, NAD-dependent, encoded by 563192.3.peg.1098.
- D-ribulose 5-phosphate(2-) <-> D-xylulose 5-phosphate(2-) in the cytoplasm. Ribulose 5-Phosphate 3-Epimerase (EC 5.1.3.1), encoded by 563192.3.peg.3446. KEGG R01529.
- alpha-D-Ribose 5-phosphate <-> D-ribulose 5-phosphate(2-) in the cytoplasm. Ribose-5-Phosphate Isomerase (EC 5.3.1.6), encoded by 563192.3.peg.2826.
- ATP + D-ribose -> ADP + H+ + alpha-D-Ribose 5-phosphate in the cytoplasm. Ribokinase (EC 2.7.1.15), no gene assigned.
- ATP + alpha-D-Ribose 5-phosphate <-> AMP + H+ + 5-Phospho-alpha-D-ribose 1-diphosphate in the cytoplasm. Phosphoribosylpyrophosphate Synthetase (EC 2.7.6.1), encoded by 563192.3.peg.2858.

Subsystem: Pentose phosphate pathway